Cardiolipin Biosynthesis CL(12:0/18:1(9Z)/20:1(13Z)/20:1(11Z)) (SMP0007172, PW008030)

Organism: Saccharomyces cerevisiae
Category: Metabolic

Description
The biosynthesis of cardiolipin (CL) begins in the endoplasmic reticulum. Glycerone phosphate interacts with an NADPH resulting in the release of NADP and glycerol 3-phosphate. Glycerol 3-phosphate reacts with glycerol-3-phosphate O-acyltransferase resulting in the release of 1-acyl-sn-glycerol 3-phosphate (lysophosphatidic acid or LysoPA). The resulting compound reacts with an acyl-CoA via lysophosphatidate acyltransferase, resulting in the release of a phosphatidic acid (PA or 1,2-diacyl-sn-glycerol 3-phosphate). Phosphatidic acid is transported to the mitochondrial outer membrane. Once in, it gets transported into the mitochondrial inner membrane. The phosphatidic acid reacts with cytidine triphosphate through a phosphatidate cytidyltransferase resulting in the release of a CDP-diacylglycerol (CDP-DG). The resulting compound reacts with a glycerol 3-phosphate through a CDP-diacylglycerol-glycerol-3-phosphate 3-phosphatidyltransferase resulting in the release of cytidine monophosphate and phosphatidylglycerophosphate (PGP). PGP reacts with phosphatidylglycerophosphatase GEP4 resulting in the release of phosphatidylglycerol (PG). PG reacts with a CDP-DG through a cardiolipin synthase resulting in the release of CL and cytidine monophosphate. Cardiolipin remodelling begins with the removal of an acyl chain to form 1-monolysocardiolipin (1-MLCL) via the lipase Cld1p. This is followed by the enzyme Taz1p transferring an acyl chain from a phospholipid (e.g. phosphatidylcholine) to reform cardiolipin.

Reactions
1. Hydrogen Ion + Glycerone phosphate + NADPH => NADP + Glycerol 3-phosphate
2. (2E)-Hexadecenoyl-CoA + Glycerol 3-phosphate => Coenzyme A + 1-palmitoylglycerol 3-phosphate; catalyst: Glycerol-3-phosphate O-acyltransferase (GPT2, SCT1)
3. Palmityl-CoA + 1-palmitoylglycerol 3-phosphate => Coenzyme A + PA(12:0/18:1(9Z)); catalyst: oleoyl-CoA: lysophosphatidate acyltransferase (LOA1, ALE1, TGL4, SLC1, TGL5)
4. Transport: PA(12:0/18:1(9Z)) [Endoplasmic Reticulum] => PA(12:0/18:1(9Z)) [Mitochondrial Outer Membrane]; transporter: ERMES COMPLEX (MMM1, MDM12, MDM10, MDM34)
5. Transport: PA(12:0/18:1(9Z)) [Mitochondrial Outer Membrane] => PA(12:0/18:1(9Z)) [Inner Membrane]; transporter: Ups1/Mdm35p heterodimer (UPS1, MDM35)
6. PA(12:0/18:1(9Z)) + Cytidine triphosphate + Hydrogen Ion => CDP-DG(12:0/18:1(9Z)) + Pyrophosphate; catalyst: Phosphatidate cytidylyltransferase (CDS1, TAM41); EC 2.7.7.41
7. CDP-DG(12:0/18:1(9Z)) + Glycerol 3-phosphate => Cytidine monophosphate + Hydrogen Ion + PGP(12:0/18:1(9Z)); catalyst: CDP-diacylglycerol--glycerol-3-phosphate 3-phosphatidyltransferase (PGS1); EC 2.7.8.5
8. Water + PGP(12:0/18:1(9Z)) => Phosphate + PG(12:0/18:1(9Z)); catalyst: Phosphatidylglycerophosphatase GEP4, mitochondrial (GEP4); EC 3.1.3.27
9. PG(12:0/18:1(9Z)) + CDP-DG(20:1(13Z)/20:1(11Z)) => Cytidine monophosphate + CL(12:0/18:1(9Z)/20:1(13Z)/20:1(11Z)) + Hydrogen Ion; catalyst: Cardiolipin synthase (CMP-forming) (CRD1); EC 2.7.8.41
10. CL(12:0/18:1(9Z)/20:1(13Z)/20:1(11Z)) => CL(12:0/18:1(9Z)/20:1(13Z)/20:1(11Z)) (the change is not specified)
11. CL(12:0/18:1(9Z)/20:1(13Z)/20:1(11Z)) => 1-MLCL(0:0/16:0/16:0/16:0); catalyst: lipase Cldp1 (CENPK1137D_3078)
12. 1-MLCL(0:0/16:0/16:0/16:0) => 2-MLCL(16:0/16:0/16:0/0:0)
13. 2-MLCL(16:0/16:0/16:0/0:0) => 2-MLCL(16:0/16:0/16:0/0:0) (the change is not specified)
14. 2-MLCL(16:0/16:0/16:0/0:0) => CL(12:0/18:1(9Z)/20:1(13Z)/20:1(11Z)); catalyst: transacylase Taz1p (CENPK1137D_1833)

Proteins
Glycerol-3-phosphate O-acyltransferase 2 (GPT2, P36148); Glycerol-3-phosphate O-acyltransferase 1 (SCT1, P32784); acyl-CoA:lyso-phospholipid acyltransferase (ALE1, Q08548); Probable 1-acyl-sn-glycerol-3-phosphate acyltransferase (SLC1, P33333); Lipase 4 (TGL4, P36165); Lysophosphatidic acid:oleoyl-CoA acyltransferase 1 (LOA1, Q06508); Lipase 5 (TGL5, Q12043); CDP-diacylglycerol--glycerol-3-phosphate 3-phosphatidyltransferase (PGS1, P25578); Phosphatidate cytidylyltransferase, mitochondrial (TAM41, P53230); Phosphatidylglycerophosphatase GEP4, mitochondrial (GEP4, P38812); Protein UPS1, mitochondrial (UPS1, Q05776); Mitochondrial distribution and morphology protein 34 (MDM34, P53083); Phosphatidate cytidylyltransferase (CDS1, P38221); Mitochondrial distribution and morphology protein 35 (MDM35, O60200); Maintenance of mitochondrial morphology protein 1 (MMM1, P41800); Mitochondrial distribution and morphology protein 10 (MDM10, P18409); Mitochondrial distribution and morphology protein 12 (MDM12, Q92328); Cardiolipin synthase (CMP-forming) (CRD1, Q07560); lipase Cldp1 (CENPK1137D_3078, N1P9W4); transacylase Taz1p (CENPK1137D_1833, N1NWI7)

Metabolites
(2E)-Hexadecenoyl-CoA; 1-MLCL(0:0/16:0/16:0/16:0); 1-palmitoylglycerol 3-phosphate; 2-MLCL(16:0/16:0/16:0/0:0); CDP-DG(12:0/18:1(9Z)); CDP-DG(20:1(13Z)/20:1(11Z)); CL(12:0/18:1(9Z)/20:1(13Z)/20:1(11Z)); Coenzyme A; Cytidine monophosphate; Cytidine triphosphate; Glycerol 3-phosphate; Glycerone phosphate; Hydrogen Ion; NADP; NADPH; PA(12:0/18:1(9Z)); PG(12:0/18:1(9Z)); PGP(12:0/18:1(9Z)); Palmityl-CoA; Phosphate; Pyrophosphate; Water